beta-Alanine Metabolism (SMP0436984)

Organism: Stenotrophomonas maltophilia R551-3
Category: Metabolite Pathway / Metabolic
Propagated by homology from SMP0000915

Summary:
Beta-Alanine metabolism starts as a product of aspartate metabolism. Aspartate is decarboxylated by aspartate 1-decarboxylase, releasing carbon dioxide and beta-alanine. Beta-Alanine is then metabolized through a pantothenate synthease resulting in pantothenic acid. Pantothenic acid then undergoes phosphorylation through an ATP-driven pantothenate kinase, resulting in D-4-phosphopantothenate. Pantothenate, vitamin B5, is a precursor for synthesis of 4'-phosphopantetheine moiety of coenzyme A and acyl carrier protein. Plants and microorganisms can synthesize pantothenate de novo, but animals must obtain it from diet. Enzymes of beta-alanine metabolism are targets for anti-microbial drugs.